Cardiolipin Biosynthesis CL(12:0/15:1(11Z)/16:0/25:1(11Z)) (PW006973)

Organism: Saccharomyces cerevisiae S288C
Source: YMDB

Metabolites
Coenzyme A; Glycerol 3-phosphate; Pyrophosphate; LPA(16:0/0:0); Cytidine triphosphate; Palmityl-CoA; Dihydroxyacetone phosphate; Cytidine monophosphate; NADPH; NADP; hexadec-2-enoyl-CoA; palmitoyl-CoA; hydron; water; phosphate; PA(16:0/16:1(9Z)); CL(12:0/15:1(11Z)/16:0/25:1(11Z)); 1-MLCL(0:0/16:0/16:0/16:0); 2-MLCL(16:0/16:0/16:0/0:0); CDP-DG(12:0/15:1(11Z)); CDP-DG(16:0/25:1(11Z)); PA(12:0/15:1(11Z)); PGP(16:0/16:0); PG(16:0/16:0); Glycerone phosphate